Glycine, serine and threonine metabolism in Sulfolobus islandicus (strain M.16.27)
Subsystem of Path2Models BMID000000141054, a genome-scale metabolic model of Sulfolobus islandicus (strain M.16.27). It holds 24 reactions and 43 genes.
The model assigns no subsystems; reactions are grouped by the KEGG pathway of their KEGG reaction, so a group may be only a fragment of its pathway. Arrows are two-way because the pipeline did not curate directions.

reaction | equation | compartment | EC | gene rule | PMID
L-2,4-diaminobutyrate:2-oxoglutarate 4-aminotransferase | 2-oxoglutarate + L-2,4-diazaniumylbutyrate <-> L-aspartate 4-semialdehyde + L-glutamate | intracellular | 2.6.1.-, 2.6.1.76 | M1627_RS13305 | -
L-Aspartate-4-semialdehyde:NADP+ oxidoreductase (phosphorylating) | H(+) + 4-phosphonato-L-aspartic acid(2-) + NADPH <-> L-aspartate 4-semialdehyde + NADP(+) + phosphate | intracellular | 1.2.1.11 | asd or MetaCyc_GH3D_1437_MONOMER or MetaCyc_GH3D_2955_MONOMER | -
L-Homoserine:NAD+ oxidoreductase | H(+) + NADH(2-) + L-aspartate 4-semialdehyde <-> L-homoserine zwitterion + NAD(+) | intracellular | 1.1.1.3 | M1627_RS07955 | -
ATP:L-homoserine O-phosphotransferase | H(+) + O-phosphonato-L-homoserine(2-) + ADP <-> ATP + L-homoserine zwitterion | intracellular | 2.7.1.39 | M1627_RS00815 or MetaCyc_GH3D_168_MONOMER | -
L-homoserine:NADP+ oxidoreductase | H(+) + L-aspartate 4-semialdehyde + NADPH <-> L-homoserine zwitterion + NADP(+) | intracellular | 1.1.1.3 | M1627_RS07955 or MetaCyc_GH3D_1653_MONOMER | -
D-Glycerate:NADP+ 2-oxidoreductase | H(+) + 3-hydroxypyruvate + NADPH <-> D-glycerate + NADP(+) | intracellular | 1.1.1.79, 1.1.1.81, 1.1.1.92 | MetaCyc_GH3D_1645_MONOMER | -
ATP:(R)-glycerate 2-phosphotransferase | H(+) + 2-phospho-D-glycerate + ADP <-> D-glycerate + ATP | intracellular | 2.7.1.165, 2.7.1.31 | M1627_RS07915 or MetaCyc_GH3D_1645_MONOMER | -
D-Glycerate:NAD+ 2-oxidoreductase | H(+) + NADH(2-) + 3-hydroxypyruvate <-> D-glycerate + NAD(+) | intracellular | 1.1.1.26, 1.1.1.29, 1.1.1.79, 1.1.1.81 | - | -
3-Phospho-D-glycerate:NAD+ 2-oxidoreductase | H(+) + NADH(2-) + 3-phospho-hydroxypyruvate <-> 3-phospho-D-glycerate + NAD(+) | intracellular | 1.1.1.95 | M1627_RS06820 | -
2-Phospho-D-glycerate 2,3-phosphomutase | 3-phospho-D-glycerate <-> 2-phospho-D-glycerate | intracellular | 5.4.2.1, 5.4.2.4 | M1627_RS00255 or M1627_RS09020 or MetaCyc_GH3D_53_MONOMER or MetaCyc_GH3D_1869_MONOMER | -
dihydrolipoylprotein:NAD+ oxidoreductase | H(+) + NADH(2-) + lipoylprotein <-> dihydrolipoylprotein + NAD(+) | intracellular | 1.8.1.4 | M1627_RS04220 or M1627_RS05825 or M1627_RS14060 | -
S-aminomethyldihydrolipoylprotein:(6S)-tetrahydrofolate aminomethyltransferase (ammonia-forming) | NH4(+) + dihydrolipoylprotein + (6R)-5,10-methylenetetrahydrofolate <-> (6S)-5,6,7,8-tetrahydrofolate + S(8)-aminomethyldihydrolipoylprotein | intracellular | 2.1.2.10 | gcvT or glyA | -
glycine:lipoylprotein oxidoreductase (decarboxylating and acceptor-aminomethylating) | CO(2) + S(8)-aminomethyldihydrolipoylprotein <-> glycine + lipoylprotein | intracellular | 1.4.4.2 | gcvPA or gcvPB | -
sarcosine:oxygen oxidoreductase (demethylating) | H2O + sarcosine + dioxygen <-> hydrogen peroxide + glycine + formaldehyde | intracellular | 1.5.3.1 | M1627_RS10190 or M1627_RS10195 | -
sarcosine:electron-transfer flavoprotein oxidoreductase (demethylating) | H2O + Electron-transferring flavoprotein + sarcosine <-> a reduced electron-transfer flavoprotein + glycine + formaldehyde | intracellular | 1.5.8.3 | M1627_RS10190 or M1627_RS10195 | -
5,10-Methylenetetrahydrofolate:glycine hydroxymethyltransferase | (6R)-5,10-methylenetetrahydrofolate + H2O + glycine <-> L-serine + (6S)-5,6,7,8-tetrahydrofolate | intracellular | 2.1.2.1 | glyA or gcvT or MetaCyc_GH3D_1759_MONOMER | -
L-serine ammonia-lyase | NH4(+) + pyruvate <-> L-serine | intracellular | 4.2.1.13, 4.3.1.15, 4.3.1.17, 4.3.1.19 | ilvA | -
L-serine hydro-lyase [adding 1-C-(indol-3-yl)glycerol 3-phosphate; L-tryptophan and glyceraldehyde-3-phosphate-forming] | H2O + D-glyceraldehyde 3-phosphate + L-tryptophan zwitterion <-> L-serine + (1S,2R)-1-C-(indol-3-yl)glycerol 3-phosphate(2-) | intracellular | 4.2.1.20 | M1627_RS05735 or trpA or M1627_RS06895 or MetaCyc_GH3D_1188_MONOMER or MetaCyc_GH3D_1427_MONOMER or MetaCyc_GH3D_1426_MONOMER | -
L-Serine:glyoxylate aminotransferase | L-serine + glyoxylate <-> glycine + 3-hydroxypyruvate | intracellular | 2.6.1.45 | glyA | -
L-Serine:pyruvate aminotransferase | pyruvate + L-serine <-> L-alanine zwitterion + 3-hydroxypyruvate | intracellular | 2.6.1.51 | MetaCyc_GH3D_1410_MONOMER | -
ATP:L-aspartate 4-phosphotransferase | ATP + L-aspartate(1-) <-> 4-phosphonato-L-aspartic acid(2-) + ADP | intracellular | 2.7.2.4 | M1627_RS06935 or MetaCyc_GH3D_2225_MONOMER or MetaCyc_GH3D_1436_MONOMER | -
L-threonine ammonia-lyase (2-oxobutanoate-forming) | NH4(+) + 2-oxobutanoate <-> L-threonine zwitterion | intracellular | 4.3.1.19 | ilvA or MetaCyc_GH3D_2045_MONOMER | -
O-phospho-L-homoserine phosphate-lyase (adding water;L-threonine-forming) | O-phosphonato-L-homoserine(2-) + H2O <-> L-threonine zwitterion + phosphate | intracellular | 4.2.3.1, 4.2.99.2 | thrC or M1627_RS08655 or MetaCyc_GH3D_1435_MONOMER or MetaCyc_GH3D_1793_MONOMER | -
Trimethylaminoacetate:L-homosysteine S-methyltransferase | homocysteine zwitterion + betaine <-> N,N-dimethylglycine zwitterion + L-methionine zwitterion | intracellular | 2.1.1.5 | M1627_RS09065 or M1627_RS09070 | -

Genes: M1627_RS00255, M1627_RS09020, MetaCyc_GH3D_53_MONOMER, MetaCyc_GH3D_1869_MONOMER, M1627_RS07915, MetaCyc_GH3D_1645_MONOMER, M1627_RS13305, M1627_RS06820, M1627_RS06935, MetaCyc_GH3D_2225_MONOMER, MetaCyc_GH3D_1436_MONOMER, M1627_RS10190, M1627_RS10195, glyA, gcvT, MetaCyc_GH3D_1759_MONOMER, ilvA, MetaCyc_GH3D_2045_MONOMER, thrC, M1627_RS08655, MetaCyc_GH3D_1435_MONOMER, MetaCyc_GH3D_1793_MONOMER, asd, MetaCyc_GH3D_1437_MONOMER, MetaCyc_GH3D_2955_MONOMER, M1627_RS00815, MetaCyc_GH3D_168_MONOMER, gcvPA, gcvPB, M1627_RS07955, MetaCyc_GH3D_1653_MONOMER, M1627_RS04220, M1627_RS05825, M1627_RS14060, M1627_RS05735, trpA, M1627_RS06895, MetaCyc_GH3D_1188_MONOMER, MetaCyc_GH3D_1427_MONOMER, MetaCyc_GH3D_1426_MONOMER, M1627_RS09065, M1627_RS09070, MetaCyc_GH3D_1410_MONOMER